KBase model GCF_000328705.1: One carbon pool by folate
Organism: Saccharothrix espanaensis DSM 44229
7 reactions and 10 genes.
The model file names no subsystems; reactions are grouped by the subsystem or pathway that their identifiers have in BiGG, VMH, KEGG or MetaCyc, so a group may be only a fragment of its pathway.

1. 5-methyltetrahydrofolate:NADP+ oxidoreductase, EC 1.5.1.20
   NADP + 5-Methyltetrahydrofolate ⇌ NADPH + H+ + 5-10-Methylenetetrahydrofolate  (cytosol)
   Genes: BN6_RS08125

2. 5,10-methylenetetrahydrofolate:NADP+ oxidoreductase, EC 1.5.1.5
   NADP + 5-10-Methylenetetrahydrofolate ⇌ NADPH + 5-10-Methenyltetrahydrofolate  (cytosol)
   Genes: BN6_RS37770 and BN6_RS28685

3. 5,10-Methenyltetrahydrofolate 5-hydrolase(decyclizing), EC 3.5.4.9
   H2O + 5-10-Methenyltetrahydrofolate ⇌ H+ + 10-Formyltetrahydrofolate  (cytosol)
   Genes: BN6_RS37770 and BN6_RS28685

4. 5-methyltetrahydrofolate:NAD+ oxidoreductase, EC 1.5.1.20
   NAD + 5-Methyltetrahydrofolate ⇌ NADH + H+ + 5-10-Methylenetetrahydrofolate  (cytosol)
   Genes: BN6_RS08125

5. 5-Formyltetrahydrofolate cyclo-ligase (ADP-forming), EC 6.3.3.2
   ATP + 5-Formyltetrahydrofolate → ADP + Phosphate + 5-10-Methenyltetrahydrofolate  (cytosol)
   Genes: BN6_RS03330

6. 5,6,7,8-Tetrahydrofolate:NADP+ oxidoreductase, EC 1.5.1.3
   NADP + Tetrahydrofolate ⇌ NADPH + H+ + Dihydrofolate  (cytosol)
   Genes: BN6_RS00980 and BN6_RS11050 and BN6_RS00055 and BN6_RS21565 and BN6_RS16450 and BN6_RS37785

7. Dihydrofolate:NADP+ oxidoreductase, EC 1.5.1.3
   NADP + Dihydrofolate ⇌ NADPH + H+ + Folate  (cytosol)
   Genes: BN6_RS00980 and BN6_RS11050 and BN6_RS00055 and BN6_RS21565 and BN6_RS16450 and BN6_RS37785

Genes: BN6_RS08125, BN6_RS37770, BN6_RS28685, BN6_RS03330, BN6_RS00980, BN6_RS11050, BN6_RS00055, BN6_RS21565, BN6_RS16450, BN6_RS37785